Lipid Metabolism in an organism or community that the file does not name
Subsystem of SRR9275004.asm1 (Gibbons-Lab/2021_microbiome_course_data), a genome-scale metabolic model of an organism or community that the file does not name. It holds 7 reactions and 3 genes.
The model file names no subsystems; reactions are grouped by the subsystem or pathway that their identifiers have in BiGG, VMH, KEGG or MetaCyc, so a group may be only a fragment of its pathway.

1. Transport by Glut-5 Transporter into Extracellular Space
   D-Glucarate [extracellular space] <-> D-Glucarate [cytosol]

2. Glycerate kinase
   ATP + (R)-Glycerate -> 3-Phospho-D-glycerate + ADP + H+  (cytosol)
   Genes: k141_66_92

3. Glycerophosphodiester phosphodiesterase (Glycerophosphocholine)
   Sn-Glycero-3-phosphocholine + H2O -> Choline + Glycerol 3-phosphate + H+  (extracellular space)
   Genes: k141_64_8

4. Glycerophosphodiester phosphodiesterase (Glycerophosphoethanolamine)
   Glycerophosphoglycerol + H2O -> Glycerol 3-phosphate + Glycerol + H+  (extracellular space)
   Genes: k141_64_8

5. Glycerophosphodiester phosphodiesterase (Glycerophosphoserine)
   Glycerophosphoserine + H2O -> Glycerol 3-phosphate + H+ + L-Serine  (extracellular space)
   Genes: k141_64_8

6. Glycerophosphodiester phosphodiesterase (Glycerophosphoglycerol)
   Glycerophosphoglycerol [extracellular space] + H2O [cytosol] -> Glycerol 3-phosphate [cytosol] + Glycerol [cytosol] + H+ [cytosol]
   Genes: k141_64_8

7. NAD diphosphatase, peroxisomal
   H2O + NAD+ <-> AMP + NMN + 2 H+  (cytosol)
   Genes: k141_15_83

Genes: k141_66_92, k141_64_8, k141_15_83